Lactobacillus paracasei subsp. paracasei CNCM I-4648 (Tjmoutinho/Lactobacillus), a genome-scale metabolic model of Lacticaseibacillus paracasei subsp. paracasei: subsystems with one or two reactions
The model file names no subsystems; reactions are grouped by the subsystem or pathway that their identifiers have in BiGG, VMH, KEGG or MetaCyc, so a group may be only a fragment of its pathway.

Biosynthesis of siderophore group nonribosomal peptides
- H2O + Isochorismate → Pyruvate + 2,3-Dihydroxy-2,3-dihydrobenzoate in the cytosol. Isochorismate pyruvate-hydrolase (EC 3.3.2.1), encoded by 1256215_._3_._peg_._332.

Limonene and pinene degradation
- H2O + NAD + trans-2-Methyl-5-isopropylhexa-2,5-dienal ⇌ NADH + 2 H+ + trans-2-Methyl-5-isopropylhexa-2,5-dienoic acid in the cytosol. trans-2-Methyl-5-isopropylhexa-2,5-dienal dehydrogenase (EC 1.2.1.-), encoded by 1256215_._3_._peg_._1957.
- H2O + NAD + cis-2-Methyl-5-isopropylhexa-2,5-dienal ⇌ NADH + 2 H+ + cis-2-Methyl-5-isopropylhexa-2,5-dienoic acid in the cytosol. cis-2-Methyl-5-isopropylhexa-2,5-dienal dehydrogenase (EC 1.2.1.-), encoded by 1256215_._3_._peg_._1957.

S-adenosyl-L-methionine cycle I
- S-Ribosylhomocysteine → Homocysteine + 4-5-dihydroxy-2-3-pentanedione in the cytosol. S-ribosylhomocysteine lyase (EC 4.4.1.21), encoded by 1256215_._3_._peg_._476.

superpathway of purines degradation in plants
- H2O + H+ + Guanosine ⇌ NH3 + Xanthosine in the cytosol. Guanosine aminohydrolase (EC 3.5.4.15), encoded by 1256215_._3_._peg_._641.

superpathway of (Kdo)2-lipid A biosynthesis
- D-Arabinose5-phosphate ⇌ D-Ribulose5-phosphate in the cytosol. D-arabinose-5-phosphate aldose-ketose-isomerase (EC 5.3.1.13), encoded by 1256215_._3_._peg_._1188.

(aminomethyl)phosphonate degradation
- H2O + PPi → 2 Phosphate + H+ in the cytosol. diphosphate phosphohydrolase (EC 3.6.1.1), encoded by 1256215_._3_._peg_._2368 or 1256215_._3_._peg_._1756.

Phosphonate and phosphinate metabolism
- CTP + Ciliatine ⇌ PPi + H+ + CMPciliatine in the cytosol. CTP:ethanolamine-phosphate cytidylyltransferase (EC 2.7.7.14), encoded by 1256215_._3_._peg_._894.

Glycerolipid metabolism
- NAD + Glycerol ⇌ NADH + H+ + Glycerone in the cytosol. glycerol:NAD+ 2-oxidoreductase (EC 1.1.1.6), encoded by 1256215_._3_._peg_._2879 or 1256215_._3_._peg_._2879.
- NAD + Glycerol ⇌ NADH + H+ + D-Glyceraldehyde in the cytosol. Glycerol:NAD+ oxidoreductase (EC 1.1.1.-, 1.1.1.1, 1.1.1.21), encoded by 1256215_._3_._peg_._1123 or 1256215_._3_._peg_._1203.

Ascorbate and aldarate metabolism
- D-Mucic acid → H2O + 5-Dehydro-4-deoxy-D-glucarate in the cytosol. galactarate hydro-lyase (5-dehydro-4-deoxy-D-glucarate-forming) (EC 4.2.1.42), encoded by 1256215_._3_._peg_._211 or 1256215_._3_._peg_._2769.
- Phosphate + H+ + GDP-L-galactose ⇌ GDP + L-Galactose 1-phosphate in the cytosol. rxn07493 (EC 2.7.7.-, 2.7.7.69), encoded by 1256215_._3_._peg_._1662 or 1256215_._3_._peg_._395.

Taurine and hypotaurine metabolism
- ATP + Acetate ⇌ ADP + Acetylphosphate in the cytosol. ATP:acetate phosphotransferase (EC 2.7.2.1, 2.7.2.15), encoded by 1256215_._3_._peg_._1854 or 1256215_._3_._peg_._938.
- Phosphate + Acetyl-CoA ⇌ CoA + Acetylphosphate in the cytosol. acetyl-CoA:phosphate acetyltransferase (EC 2.3.1.8), encoded by 1256215_._3_._peg_._1090.

2-deoxy-D-glucose 6-phosphate degradation
- NAD + 2-Deoxy-D-gluconate ⇌ NADH + H+ + 3-Dehydro-2-deoxy-D-gluconate in the cytosol. 2-deoxy-D-gluconate 3-dehydrogenase (EC 1.1.1.125), encoded by 1256215_._3_._peg_._1189.

pyruvate fermentation to opines
- H2O + NAD + beta-Alanopine ⇌ NADH + Pyruvate + H+ + beta-Alanine in the cytosol. N-(D-1-carboxyethyl)-beta-alanine:NAD+ oxidoreductase (beta-alanine-forming) (EC 1.5.1.26), encoded by 1256215_._3_._peg_._244.

Phenylalanine metabolism
- NAD + CoA + Acetaldehyde ⇌ NADH + Acetyl-CoA + H+ in the cytosol. acetaldehyde:NAD+ oxidoreductase (CoA-acetylating) (EC 1.2.1.10), encoded by 1256215_._3_._peg_._1203.
- 2-Oxoglutarate + L-Phenylalanine ⇌ L-Glutamate + Phenylpyruvate in the cytosol. L-Phenylalanine:2-oxoglutarate aminotransferase (EC 2.6.1.1, 2.6.1.5, 2.6.1.57), encoded by (1256215_._3_._peg_._2309 or 1256215_._3_._peg_._2426) or (1256215_._3_._peg_._1088 or 1256215_._3_._peg_._384).

Fatty Acid Degradation
- 2 Acetyl-CoA ⇌ CoA + Acetoacetyl-CoA in the cytosol. Acetyl-CoA:acetyl-CoA C-acetyltransferase (EC 2.3.1.9), encoded by 1256215_._3_._peg_._448 or 1256215_._3_._peg_._448.
- NAD + 1-Alcohol ⇌ NADH + H+ + RCHO in the cytosol. primary_alcohol:NAD+ oxidoreductase (EC 1.1.1.1, 1.1.1.71), encoded by 1256215_._3_._peg_._1123 or 1256215_._3_._peg_._1203.

fructan biosynthesis
- 2 Sucrose ⇌ D-Glucose + 1F-beta-D-Fructosylsucrose in the cytosol. sucrose:sucrose 1'-beta-D-fructosyltransferase (EC 2.4.1.99), encoded by 1256215_._3_._peg_._1685 or 1256215_._3_._peg_._2614 or 1256215_._3_._peg_._814 or 1256215_._3_._peg_._956.

glycerol degradation I
- Glycerol [cytosol] ⇌ Glycerol [extracellular]. glycerol transport in/out via diffusion reversible, encoded by 1256215_._3_._peg_._2350 or 1256215_._3_._peg_._2734.

citrate lyase activation
- ATP + Dephospho-CoA ⇌ Adenine + 2'-(5''-triphosphoribosyl)-3'-dephospho-CoA in the cytosol. ATP:3'-dephospho-CoA 5-triphosphoribosyltransferase (EC 2.4.2.52, 2.7.8.25), encoded by 1256215_._3_._peg_._1210.

Clavulanic acid biosynthesis
- L-Arginine + Glyceraldehyde3-phosphate ⇌ Phosphate + H+ + L-N2-(2-Carboxyethyl)arginine in the cytosol. rxn03762 (EC 2.5.1.66), encoded by 1256215_._3_._peg_._867.

Synthesis and degradation of ketone bodies
- H2O + Acetyl-CoA + Acetoacetyl-CoA → CoA + H+ + HMG-CoA in the cytosol. acetyl-CoA:acetoacetyl-CoA C-acetyltransferase (thioester-hydrolysing, carboxymethyl-forming) (EC 2.3.3.10, 4.1.3.5), encoded by 1256215_._3_._peg_._2438.

Arachidonic acid metabolism
- 2 GSH + 15(S)-HPETE ⇌ H2O + Oxidized glutathione + 15(S)-HETE in the cytosol. Glutathione: 15-HPETE oxidoreductase (EC 1.11.1.9), encoded by 1256215_._3_._peg_._2915.
- 2 GSH + 5(S)-HPETE ⇌ H2O + Oxidized glutathione + 5-HETE in the cytosol. Glutathione: 5-HPETE oxidoreductase (EC 1.11.1.9), encoded by 1256215_._3_._peg_._2915.

Ether lipid metabolism
- CMP + 2 H+ + Plasmenylethanolamine ⇌ CDPethanolamine + 1-Alkenyl-2-acylglycerol in the cytosol. rxn07261 (EC 2.7.8.1), encoded by 1256215_._3_._peg_._925.
- CDPethanolamine + 1-Alkyl-2-acylglycerol ⇌ CMP + 2 H+ + 1-Alkyl-2-acylglycerophosphoethanolamine in the cytosol. CDPethanolamine:1-alkyl-2-acylglycerol ethanolaminephosphotransferase (EC 2.7.8.1), encoded by 1256215_._3_._peg_._925.

Lipoic acid metabolism
- ATP + Lipoate ⇌ PPi + Lipoyl-AMP in the cytosol. ATP:lipoate adenylyltransferase (EC 2.7.7.63), encoded by 1256215_._3_._peg_._1581.

succinoglycan biosynthesis
- UDP-galactose + Undecaprenylphosphate ⇌ UMP + alpha-D-Galactosyl-diphosphoundecaprenol in the cytosol. UDP galactose:undecaprenyl-phosphate galactose phosphotransferase (EC 2.7.8.6), encoded by 1256215_._3_._peg_._2765 or 1256215_._3_._peg_._74.

Selenocompound metabolism
- H+ + Selenophosphate + L-Seryl-tRNA(Sec) ⇌ Phosphate + L-Selenocysteinyl-tRNA(Sec) in the cytosol. selenophosphate:L-seryl-tRNASec selenium transferase (EC 2.9.1.1), encoded by 1256215_._3_._peg_._1059.

superoxide radicals degradation
- 2 H+ + 2 O2- → O2 + H2O2 in the cytosol. Superoxide:superoxide oxidoreductase (EC 1.15.1.1), encoded by 1256215_._3_._peg_._1759.

Polycyclic aromatic hydrocarbon degradation
- H2O + NAD + 1-Hydroxy-2-naphthaldehyde ⇌ NADH + 2 H+ + 1-Hydroxy-2-naphthoate in the cytosol. rxn03921 (EC 1.2.1.-), encoded by 1256215_._3_._peg_._1957.
- H2O + NAD + o-Formylbenzoic acid ⇌ NADH + 2 H+ + Phthalate in the cytosol. 2-formylbenzoate:NAD+ oxidoreductase (EC 1.2.1.78), encoded by 1256215_._3_._peg_._1957.

Lysine degradation
- 2-Oxo-6-aminocaproate → H2O + H+ + delta1-Piperideine-2-carboxylate in the cytosol. 6-Amino-2-oxohexanoate cyclation, no gene assigned.
- H2O + NADP + Lysopine ⇌ NADPH + Pyruvate + L-Lysine + H+ in the cytosol. N2-(D-1-carboxylethyl)-L-lysine:NADP+ oxidoreductase (L-lysine-forming) (EC 1.5.1.16), encoded by 1256215_._3_._peg_._789.

Chloroalkane and chloroalkene degradation
- NAD + trans-3-Chloro-2-propene-1-ol ⇌ NADH + H+ + 3-Chloroallyl aldehyde in the cytosol. trans-3-Chloro-2-propene-1-ol:NAD+ oxidoreductase (EC 1.1.1.1), encoded by 1256215_._3_._peg_._1123 or 1256215_._3_._peg_._1203.
- NAD + cis-3-Chloro-2-propene-1-ol ⇌ NADH + H+ + cis-3-Chloroallyl aldehyde in the cytosol. cis-3-Chloro-2-propene-1-ol:NAD+ oxidoreductase (EC 1.1.1.1), encoded by 1256215_._3_._peg_._1123 or 1256215_._3_._peg_._1203.

rubber biosynthesis
- Isopentenyldiphosphate + Farnesyldiphosphate → PPi + H+ + trans,trans,cis-Geranylgeranyl diphosphate in the cytosol. Farnesyl diphosphate:Isopentenyl diphosphate farnesyl cistransferase (EC 2.5.1.-), encoded by 1256215_._3_._peg_._685.

Nitrogen metabolism
- H2O + NADP + Nitrite ⇌ NADPH + H+ + Nitrate in the cytosol. nitrite:NADP+ oxidoreductase (EC 1.7.1.2, 1.7.1.3), encoded by 1256215_._3_._peg_._1872.

sophoraflavanone G biosynthesis
- DMAPP + Leachianone G ⇌ PPi + H+ + Sophoraflavanone G in the cytosol. dimethylallyl-diphosphate:leachianone-G 2''-dimethylallyltransferase (EC 2.5.1.71), encoded by 1256215_._3_._peg_._1391.

glycerol degradation V
- Phosphoenolpyruvate + Glycerone ⇌ Pyruvate + Glycerone-phosphate in the cytosol. Phosphoenolpyruvate:glycerone phosphotransferase (EC 2.7.1.121), encoded by 1256215_._3_._peg_._1341 or 1256215_._3_._peg_._1341 or 1256215_._3_._peg_._1340 or 1256215_._3_._peg_._1339.

heterolactic fermentation
- NAD + 6-Phospho-D-gluconate ⇌ NADH + CO2 + D-Ribulose5-phosphate in the cytosol. rxn11040 (EC 1.1.1.343, 1.1.1.44), encoded by 1256215_._3_._peg_._1742 or 1256215_._3_._peg_._299.

Tryptophan metabolism
- H2O + NADP + 5-(2'-Formylethyl)-4,6-dihydroxypicolinate ⇌ NADPH + 2 H+ + 5-(2'-Carboxyethyl)-4,6-dihydroxypicolinate in the cytosol. rxn03366 (EC 1.2.1.-), encoded by 1256215_._3_._peg_._1957.
- H2O + NAD + 5-(2'-Formylethyl)-4,6-dihydroxypicolinate ⇌ NADH + 2 H+ + 5-(2'-Carboxyethyl)-4,6-dihydroxypicolinate in the cytosol. rxn03365 (EC 1.2.1.-), encoded by 1256215_._3_._peg_._1957.

ATP biosynthesis
- ADP [cytosol] + Phosphate [cytosol] + 4 H+ [extracellular] ⇌ H2O [cytosol] + ATP [cytosol] + 3 H+ [cytosol]. F(1)-ATPase (EC 3.6.3.14, 7.1.2.2), encoded by 1256215_._3_._peg_._1483 and 1256215_._3_._peg_._1988 and 1256215_._3_._peg_._732 and 1256215_._3_._peg_._733 and 1256215_._3_._peg_._734.

D-Alanine metabolism
- L-Alanine ⇌ D-Alanine in the cytosol. alanine racemase (EC 5.1.1.1), encoded by 1256215_._3_._peg_._1432 or 1256215_._3_._peg_._1403.
- ATP + 2 D-Alanine → ADP + Phosphate + H+ + Ala-Ala in the cytosol. D-AlanineD-Alanine ligase (ADP-forming) (EC 6.3.2.4), no gene assigned.

Citrate cycle (TCA cycle)
- L-Malate ⇌ H2O + Fumarate in the cytosol. (S)-malate hydro-lyase (fumarate-forming) (EC 4.2.1.2), encoded by 1256215_._3_._peg_._1211.

Lipopolysaccharide biosynthesis
- CTP + KDO → PPi + H+ + CMP-KDO in the cytosol. CTP:3-deoxy-D-manno-octulosonate cytidylyltransferase (EC 2.7.7.38), encoded by 1256215_._3_._peg_._684.

superpathway of methylglyoxal degradation
- D-Lactate + Ubiquinone-8 → Pyruvate + Ubiquinol-8 in the cytosol. D-lactate dehydrogenase (EC 1.1.-.-, 1.1.2.4, 1.1.5.-), encoded by 1256215_._3_._peg_._2310 or 1256215_._3_._peg_._712.

dibenzothiophene desulfurization
- H2O + 2'-Hydroxybiphenyl-2-sulfinate ⇌ Sulfite + 2-Biphenylol in the cytosol. 2'-hydroxybiphenyl-2-sulfinate sulfohydrolase (EC 3.13.1.3), encoded by 1256215_._3_._peg_._1946 or 1256215_._3_._peg_._2649.

lactose degradation II
- H2O + 3-Ketolactose ⇌ beta-D-Glucose + 3-Keto-beta-D-galactose in the cytosol. 3-Ketolactose galactohydrolase (EC 3.2.1.23), encoded by 1256215_._3_._peg_._761.

Carotenoid biosynthesis
- Violaxanthin ⇌ Neoxanthin in the cytosol. violaxanthin-neoxanthin isomerase (epoxide-opening) (EC 5.3.99.9), encoded by 1256215_._3_._peg_._1288.
- 9'-cis-Neoxanthin ⇌ 9-cis-Violaxanthin in the cytosol. violaxanthin-neoxanthin isomerase (epoxide-opening) (EC 5.3.99.9), encoded by 1256215_._3_._peg_._1288.

Cyanoamino acid metabolism
- (Z)-Phenylacetaldehyde oxime ⇌ H2O + Benzyl cyanide in the cytosol. (Z)-phenylacetaldehyde-oxime hydro-lyase (EC 4.99.1.7), encoded by 1256215_._3_._peg_._1432.

ophiobolin F biosynthesis
- Isopentenyldiphosphate + Geranylgeranyl diphosphate → PPi + H+ + pendp in the cytosol. geranylgeranyl-diphosphate:isopentenyl-diphosphate transtransferase (EC 2.5.1.81), encoded by (1256215_._3_._peg_._1819 or 1256215_._3_._peg_._1820 or 1256215_._3_._peg_._937) or 1256215_._3_._peg_._1821.

Metabolism of xenobiotics by cytochrome P450
- NADH + H+ + Chloral hydrate ⇌ H2O + NAD + Trichloroethanol in the cytosol. Trichloroethanol:NAD+ oxidoreductase (EC 1.1.1.1), encoded by 1256215_._3_._peg_._1123 or 1256215_._3_._peg_._1203.

Glycosphingolipid biosynthesis - ganglio series
- CMP-N-acetylneuraminate + GM3 ⇌ CMP + H+ + GD3 in the cytosol. CMP-N-acetylneuraminate:alpha-N-acetylneuraminyl-2,3-beta-D-galactoside alpha-2,8-N-acetylneuraminyltransferase (EC 2.4.99.8), encoded by 1256215_._3_._peg_._1937 or 1256215_._3_._peg_._1938.
- H2O + GM1 ⇌ Galactose + GM2 in the cytosol. D-Galactosyl-N-acetyl-D-galactosaminyl-(N-acetylneuraminyl)-D- galactosyl-D-glucosylceramide galactohydrolase (EC 3.2.1.23), encoded by 1256215_._3_._peg_._761.

Benzoate degradation
- H+ + 4-Carboxymuconolactone → CO2 + 3-oxoadipate-enol-lactone in the cytosol. 4-Carboxymuconolactone carboxy-lyase (EC 4.1.1.44), encoded by 1256215_._3_._peg_._680 or 1256215_._3_._peg_._681.
- H2O + NADP + CO2 + Quinol → NADPH + O2 + 2 H+ + 4-Hydroxybenzoate in the cytosol. 4-hydroxybenzoate,NADPH:oxygen oxidoreductase (1-hydroxylating, decarboxylating) (EC 1.14.13.64), no gene assigned.

long-chain fatty acid activation
- ATP + CoA + ocdca → PPi + AMP + H+ + strcoa in the cytosol. acyl-coenzyme A ligase (EC 6.2.1.3), encoded by 1256215_._3_._peg_._652.
- ATP + CoA + Myristic acid → PPi + AMP + H+ + Myristoyl-CoA in the cytosol. acyl-coenzyme A ligase (EC 6.2.1.3), encoded by 1256215_._3_._peg_._652.

vicianin bioactivation
- Mandelonitrile + Vicianose ⇌ H2O + (R)-Vicianin in the cytosol. rxn02604 (EC 3.2.1.119), encoded by 1256215_._3_._peg_._2553.

L-lysine biosynthesis V
- NADPH + H+ + N2-Acetyl-L-aminoadipyl-delta-phosphate → NADP + Phosphate + N2-Acetyl-L-aminoadipate semialdehyde in the cytosol. rxn04658 (EC 1.2.1.-), encoded by 1256215_._3_._peg_._1957.

Atrazine degradation
- H2O + Biuret ⇌ NH3 + Allophanate in the cytosol. biuret amidohydrolase (EC 3.5.1.84), encoded by 1256215_._3_._peg_._2714.

Drug metabolism - other enzymes
- PRPP + 5-FU ⇌ PPi + 5-Fluorouridine monophosphate in the cytosol. 5-fluorouridine monophosphate:diphosphate phospho-alpha-D-ribosyl-transferase (EC 2.4.2.10), encoded by 1256215_._3_._peg_._1903 or 1256215_._3_._peg_._226.
- H2O + H+ + 5'-Deoxy-5-fluorocytidine ⇌ NH3 + Doxifluridine in the cytosol. 5'-deoxy-5-fluorocytidine aminohydrolase (EC 3.5.4.5), encoded by 1256215_._3_._peg_._1941.

C5-Branched dibasic acid metabolism
- CO2 + 2-Oxobutyrate ⇌ H+ + Methyloxaloacetate in the cytosol. methyloxaloacetate carboxy-lyase (2-oxobutanoate-forming) (EC 4.1.1.3), encoded by 1256215_._3_._peg_._205.

Tyrosine metabolism
- O2 + 2 p-hydroxyphenylpyruvate ⇌ 2 CO2 + 2 4-Hydroxyphenylacetate in the cytosol. 4-Hydroxyphenylpyruvate:oxygen oxidoreductase (decarboxylating) (EC 1.2.3.13), encoded by 1256215_._3_._peg_._2119 or 1256215_._3_._peg_._281.
- NAD + 3,4-Dihydroxyphenylethyleneglycol ⇌ NADH + H+ + 3,4-Dihydroxymandelaldehyde in the cytosol. 3,4-Dihydroxyphenylethyleneglycol:NAD+ oxidoreductase (EC 1.1.1.1), encoded by 1256215_._3_._peg_._1123 or 1256215_._3_._peg_._1203.

sedoheptulose bisphosphate bypass
- ATP + Sedoheptulose7-phosphate ⇌ ADP + H+ + Sedoheptulose 1,7-bisphosphate in the cytosol. ATP:Sedoheptulose 7-phosphate 1-phosphotransferase (EC 2.7.1.11), encoded by 1256215_._3_._peg_._323 or 1256215_._3_._peg_._2593.

Polyketide sugar unit biosynthesis
- dTDP-4-amino-4,6-dideoxy-D-glucose ⇌ NH3 + dTDP-3-oxo-4,6-dideoxy-D-glucose in the cytosol. dTDP-4-amino-4,6-dideoxy-D-glucose ammonia-lyase(dTDP-3-oxo-4,6-dideoxy-D-glucose-forming) (EC 4.3.1.-), encoded by 1256215_._3_._peg_._2020.

pentose phosphate pathway (oxidative branch) I
- NADP + D-glucose-6-phosphate ⇌ NADPH + H+ + 6-phospho-D-glucono-1-5-lactone in the cytosol. D-glucose-6-phosphate:NADP+ 1-oxidoreductase (EC 1.1.1.363, 1.1.1.49), encoded by 1256215_._3_._peg_._1201.

2'-deoxymugineic acid phytosiderophore biosynthesis
- 3 S-Adenosyl-L-methionine ⇌ 4 H+ + 3 5-Methylthioadenosine + Nicotianamine in the cytosol. S-adenosyl-L-methionine:S-adenosyl-L-methionine 3-amino-3-carboxypropyltransferase (EC 2.5.1.43), encoded by 1256215_._3_._peg_._71.

superpathway of pentose and pentitol degradation
- D-Arabinonate ⇌ H2O + 2-Dehydro-3-deoxy-D-xylonate in the cytosol. D-Arabinonate hydro-lyase (EC 4.2.1.5), encoded by 1256215_._3_._peg_._1344.

poly(ribitol phosphate) wall teichoic acid biosynthesis I (B. subtilis)
- UDP-N-acetyl-D-mannosamine + Undecaprenyl diphospho N-acetyl-glucosamine → UDP + N-Acetyl-beta-D-mannosaminyl-1,4-N-acetyl-D- glucosaminyldiphosphoundecaprenol in the cytosol. UDP-N-acetyl-D-mannosamine:N-acetyl-beta-D-glucosaminyldiphosphoundecaprenol beta-1,4-N-acetylmannosaminyltransferase (EC 2.4.1.187), no gene assigned.

heptadecane biosynthesis
- ATP + ocdca + ACP → PPi + AMP + 2 H+ + Octadecanoyl-ACP in the cytosol. stearate-[acyl-carrier-protein] ligase (EC 6.2.1.20), no gene assigned.

Valine, leucine and isoleucine biosynthesis
- H2O + NAD + L-Isoleucine → NADH + NH3 + H+ + 3MOP in the cytosol. L-Isoleucine:NAD+ oxidoreductase(deaminating) (EC 1.4.1.9), no gene assigned.

enterobacterial common antigen biosynthesis
- UDP-N-acetylglucosamine + Undecaprenylphosphate → UMP + Undecaprenyl diphospho N-acetyl-glucosamine in the cytosol. UDP-N-acetyl-D-glucosamine:undecaprenyl-phosphate N-acetyl-D-glucosamine phosphotransferase (EC 2.7.8.33), no gene assigned.

superpathway of chorismate metabolism
- 1-4-Dihydroxy-2-naphthoate + Farnesylfarnesylgeraniol → CO2 + PPi + 2-Demethylmenaquinol 8 in the cytosol. 1,4-dihydroxy-2-naphthoate octaprenyltransferase (EC 2.5.1.74), no gene assigned.
- S-Adenosyl-L-methionine + 2-Demethylmenaquinol 8 → S-Adenosyl-homocysteine + H+ + Menaquinol 8 in the cytosol. S-adenosylmethione:2-demthylmenaquinole methyltransferase (menaquinone 8) (EC 2.1.1.163), no gene assigned.

superpathway of ergosterol biosynthesis I
- NADP + 2 PPi + H+ + Supraene → NADPH + 2 Farnesyldiphosphate in the cytosol. Squalene synthase (EC 2.5.1.21), no gene assigned.